Alternate Carbon Metabolism in an organism or community that the file does not name
Subsystem of bin15.fa_assembly.RAST.mdl (vicru93/Community-scale-metabolic-modelling-in-AD), a genome-scale metabolic model of an organism or community that the file does not name. It holds 4 reactions and 8 genes.
The model file names no subsystems; reactions are grouped by the subsystem or pathway that their identifiers have in BiGG, VMH, KEGG or MetaCyc, so a group may be only a fragment of its pathway.

1. Glycerone phosphate phosphohydrolase (alkaline optimum) (rxn00743_c0), EC 3.1.3.1, 3.1.3.2
   H2O + Glycerone-phosphate → Phosphate + Glycerone  (cytosol)
   Genes: bin15.fa_assembly.RAST.CDS.475_mRNA and bin15.fa_assembly.RAST.CDS.475

2. Maltodextrin phosphorylase (maltohexaose) (rxn08942_c0)
   Phosphate + Maltohexaose ⇌ Glucose-1-phosphate + Maltopentaose  (cytosol)
   Genes: bin15.fa_assembly.RAST.CDS.661 and bin15.fa_assembly.RAST.CDS.661_mRNA

3. Maltodextrin phosphorylase (maltopentaose) (rxn08941_c0)
   Phosphate + Maltopentaose ⇌ Glucose-1-phosphate + Maltotetraose  (cytosol)
   Genes: bin15.fa_assembly.RAST.CDS.661 and bin15.fa_assembly.RAST.CDS.661_mRNA

4. Amylomaltase (maltohexaose) (rxn08129_c0), EC 2.4.1.25
   Maltose + Maltohexaose ⇌ D-Glucose + Maltoheptaose  (cytosol)
   Genes: bin15.fa_assembly.RAST.CDS.740 and bin15.fa_assembly.RAST.CDS.1044_mRNA and bin15.fa_assembly.RAST.CDS.740_mRNA and bin15.fa_assembly.RAST.CDS.1044